Unassigned in Yersinia pseudotuberculosis B 7194
Subsystem of AGORA2 Yersinia pseudotuberculosis B 7194, a genome-scale metabolic model of Yersinia pseudotuberculosis B 7194, version 2.01. It holds 5 reactions and 6 genes.

- ATP + proton + Propionate → Propinol adenylate + Diphosphate in the cytosol. Propanoate:CoA ligase (AMP-forming) irreversible, encoded by QZ34_RS11150 or acs.
- Propinol adenylate + Coenzyme A ⇌ AMP + proton + Propanoyl-CoA in the cytosol. Propinol Adenylate:Coa Ligase (AMP-Forming) Ec:6.2.1.17 Ec:6.2.1.1, encoded by acs or QZ34_RS11150. MetaNetX MNXR5630.
- ATP + D-glycerate → 3-Phospho-D-glycerate + ADP + proton in the cytosol. ATP:(R)-Glycerate 3-Phosphotransferase Ec:2.7.1.31, encoded by (QZ34_RS00350 or EL213_RS00665) or QZ34_RS14410. MetaNetX MNXR2756.
- Isocitrate + Nicotinamide adenine dinucleotide phosphate ⇌ oxalatosuccinate(3-) + proton + Nicotinamide adenine dinucleotide phosphate - reduced in the cytosol. Isocitrate:NADP+ Oxidoreductase (Decarboxylating) Ec:1.1.1.42, encoded by QZ34_RS11455. KEGG R01899; MetaNetX MNXR105340.
- oxalatosuccinate(3-) + proton → 2-Oxoglutarate + Carbon dioxide in the cytosol. Oxalosuccinate:NADP+ Oxidoreductase (Decarboxylating) Ec:1.1.1.42, encoded by QZ34_RS11455. KEGG R00268; MetaNetX MNXR105305.